Biosynthesis of various plant secondary metabolites - Helicobacter pylori oki128
KEGG pathway hpyd00999
Organism: Helicobacter pylori oki128 (Prokaryotes > Bacteria > Campylobacterota > Helicobacter)
Projected from a reference pathway through KEGG orthologs, so not all of it need apply to this organism.
Class: Metabolism > Biosynthesis of other secondary metabolites

Reactions
- L-Methionine => S-Adenosyl-L-methionine. Orthophosphate + Diphosphate + S-Adenosyl-L-methionine <=> ATP + L-Methionine + H2O (R00177, EC 2.5.1.6). Catalysed by S-adenosylmethionine synthetase: HPOKI128_01080.
- 3-Dehydroshikimate => 3,5-Dehydroshikimate. 3-Dehydroshikimate + NADP+ <=> 3,5-Dehydroshikimate + NADPH + H+ (R12885, EC 1.1.1.25). Catalysed by shikimate dehydrogenase: HPOKI128_07670.
